One subsystem of target_model_Cluster36_t1pks_otherks (kaist-sbml/gem), a genome-scale metabolic model of an organism or community that the file does not name: 3 reactions and 23 genes.

reaction | equation | compartment | EC | gene rule | PMID
ATP:4-methyl-5-(2-hydroxyethyl)-thiazole 2-phosphotransferase | 4-Methyl-5-(2-phosphoethyl)-thiazole + ADP + H+ <-> 5-(2-hydroxyethyl)-4-methylthiazole + ATP | cytoplasm | - | SAP1_RS19860 | -
Thiamin:beta 2-methyl-4-aminopyrimidine-5-methenyltransferase | Heteropyrithiamine + 5-(2-hydroxyethyl)-4-methylthiazole <-> Thiamin + Pyridine | cytoplasm | - | SAP1_RS26535 or SAP1_RS37410 or SAP1_RS27850 or SAP1_RS07465 or SAP1_RS07540 or SAP1_RS20405 or SAP1_RS07765 or SAP1_RS37450 or SAP1_RS35100 or SAP1_RS11290 or SAP1_RS32540 or SAP1_RS09205 or SAP1_RS05925 or SAP1_RS09155 or SAP1_RS06145 or SAP1_RS11035 or SAP1_RS25765 or SAP1_RS26365 or SAP1_RS14710 or SAP1_RS12375 | -
Thiamin-triphosphate phosphohydrolase | Phosphate + Thiamine diphosphate + H+ <-> H2O + thiamine(1+) triphosphate(4-) | cytoplasm | - | SAP1_RS01795 or SAP1_RS28250 | -

Subsystem: Thiamine metabolism